Metabolic pathways - Yersinia canariae (part 3 of 7)
KEGG pathway yca01100
Organism: Yersinia canariae (Prokaryotes > Bacteria > Enterobacteria > Yersinia)
Projected from a reference pathway through KEGG orthologs, so not all of it need apply to this organism.
Only part of this genome's gene assignments is listed here.

Methionine salvage pathway (module M00034, complete in this genome)
(8) 2,3-Diketo-5-methylthiopentyl-1-phosphate <=> 2-Hydroxy-3-keto-5-methylthiopentenyl-1-phosphate. Reaction R07393.
(9) 2-Hydroxy-3-keto-5-methylthiopentenyl-1-phosphate <=> 1,2-Dihydroxy-5-(methylthio)pent-1-en-3-one. Reaction R07394.
Alternative to steps 8-9: 2,3-Diketo-5-methylthiopentyl-1-phosphate <=> 1,2-Dihydroxy-5-(methylthio)pent-1-en-3-one. 2,3-Diketo-5-methylthiopentyl-1-phosphate + H2O <=> 1,2-Dihydroxy-5-(methylthio)pent-1-en-3-one + Orthophosphate (R07395, EC 3.1.3.77). Catalysed by enolase-phosphatase E1: mtnC (F0T03_16755).
(10) 1,2-Dihydroxy-5-(methylthio)pent-1-en-3-one <=> 4-Methylthio-2-oxobutanoic acid. Reaction R07364.
(11) 4-Methylthio-2-oxobutanoic acid => L-Methionine. Reaction R07396 or R12507.

UDP-MurNAc biosynthesis, Fru-6P => UDP-MurNAc (module M00995, complete in this genome)
(1) D-Fructose 6-phosphate <=> D-Glucosamine 6-phosphate. L-Glutamine + D-Fructose 6-phosphate <=> L-Glutamate + D-Glucosamine 6-phosphate (R00768, EC 2.6.1.16). Catalysed by glutamine---fructose-6-phosphate transaminase (isomerizing): glmS (F0T03_21790).
(2) D-Glucosamine 6-phosphate <=> alpha-D-Glucosamine 1-phosphate. alpha-D-Glucosamine 1-phosphate <=> D-Glucosamine 6-phosphate (R02060, EC 5.4.2.10). Catalysed by phosphoglucosamine mutase: glmM (F0T03_02725).
(3) alpha-D-Glucosamine 1-phosphate <=> N-Acetyl-alpha-D-glucosamine 1-phosphate. Acetyl-CoA + alpha-D-Glucosamine 1-phosphate <=> CoA + N-Acetyl-alpha-D-glucosamine 1-phosphate (R05332, EC 2.3.1.157). Catalysed by bifunctional UDP-N-acetylglucosamine pyrophosphorylase / glucosamine-1-phosphate N-acetyltransferase: glmU (F0T03_21795).
(4) N-Acetyl-alpha-D-glucosamine 1-phosphate <=> UDP-N-acetyl-alpha-D-glucosamine. UTP + N-Acetyl-alpha-D-glucosamine 1-phosphate <=> Diphosphate + UDP-N-acetyl-alpha-D-glucosamine (R00416, EC 2.7.7.23). Catalysed by bifunctional UDP-N-acetylglucosamine pyrophosphorylase / glucosamine-1-phosphate N-acetyltransferase: glmU.
(5) UDP-N-acetyl-alpha-D-glucosamine <=> UDP-N-acetyl-3-(1-carboxyvinyl)-D-glucosamine. Phosphoenolpyruvate + UDP-N-acetyl-alpha-D-glucosamine <=> UDP-N-acetyl-3-(1-carboxyvinyl)-D-glucosamine + Orthophosphate (R00660, EC 2.5.1.7). Catalysed by UDP-N-acetylglucosamine 1-carboxyvinyltransferase: murA (F0T03_19350).
(6) UDP-N-acetyl-3-(1-carboxyvinyl)-D-glucosamine <=> UDP-N-acetylmuramate. UDP-N-acetylmuramate + NAD+ <=> UDP-N-acetyl-3-(1-carboxyvinyl)-D-glucosamine + NADH + H+ (R03191, EC 1.3.1.98). Catalysed by UDP-N-acetylmuramate dehydrogenase: murB (F0T03_20205). Alternatively: UDP-N-acetylmuramate + NADP+ <=> UDP-N-acetyl-3-(1-carboxyvinyl)-D-glucosamine + NADPH + H+ (R03192, EC 1.3.1.98). Catalysed by UDP-N-acetylmuramate dehydrogenase: murB.

Shikimate pathway, phosphoenolpyruvate + erythrose-4P => chorismate (module M00022, complete in this genome)
(1) Phosphoenolpyruvate + D-Erythrose 4-phosphate <=> 2-Dehydro-3-deoxy-D-arabino-heptonate 7-phosphate. Phosphoenolpyruvate + D-Erythrose 4-phosphate + H2O <=> 2-Dehydro-3-deoxy-D-arabino-heptonate 7-phosphate + Orthophosphate (R01826, EC 2.5.1.54). Catalysed by 3-deoxy-7-phosphoheptulonate synthase: aroG (F0T03_15225).
(2) 2-Dehydro-3-deoxy-D-arabino-heptonate 7-phosphate <=> 3-Dehydroquinate. 2-Dehydro-3-deoxy-D-arabino-heptonate 7-phosphate <=> 3-Dehydroquinate + Orthophosphate (R03083, EC 4.2.3.4). Catalysed by 3-dehydroquinate synthase: aroB (F0T03_20690).
(3) 3-Dehydroquinate <=> 3-Dehydroshikimate. 3-Dehydroquinate <=> 3-Dehydroshikimate + H2O (R03084, EC 4.2.1.10). Catalysed by 3-dehydroquinate dehydratase II: aroQ (F0T03_19665).
(4) 3-Dehydroshikimate <=> Shikimate. Reaction R02413.
(5) Shikimate <=> Shikimate 3-phosphate. ATP + Shikimate <=> ADP + Shikimate 3-phosphate (R02412, EC 2.7.1.71). Catalysed by shikimate kinase: aroL (F0T03_16525), aroK (F0T03_20695).
(6) Shikimate 3-phosphate <=> 5-O-(1-Carboxyvinyl)-3-phosphoshikimate. Phosphoenolpyruvate + Shikimate 3-phosphate <=> Orthophosphate + 5-O-(1-Carboxyvinyl)-3-phosphoshikimate (R03460, EC 2.5.1.19). Catalysed by 3-phosphoshikimate 1-carboxyvinyltransferase: aroA (F0T03_08515).
(7) 5-O-(1-Carboxyvinyl)-3-phosphoshikimate <=> Chorismate. 5-O-(1-Carboxyvinyl)-3-phosphoshikimate <=> Chorismate + Orthophosphate (R01714, EC 4.2.3.5). Catalysed by chorismate synthase: aroC (F0T03_07360).

Tryptophan biosynthesis, chorismate => tryptophan (module M00023, complete in this genome)
(1) Chorismate <=> Anthranilate. Chorismate + Ammonia <=> Anthranilate + Pyruvate + H2O (R00985, EC 4.1.3.27). Catalysed by anthranilate synthase component II: F0T03_11285. Alternatively: Chorismate + L-Glutamine <=> Anthranilate + Pyruvate + L-Glutamate (R00986, EC 4.1.3.27). Catalysed by anthranilate synthase component II: F0T03_11285.
(2) Anthranilate <=> N-(5-Phospho-D-ribosyl)anthranilate. N-(5-Phospho-D-ribosyl)anthranilate + Diphosphate <=> Anthranilate + 5-Phospho-alpha-D-ribose 1-diphosphate (R01073, EC 2.4.2.18). Catalysed by anthranilate phosphoribosyltransferase: trpD (F0T03_11290).
(3) N-(5-Phospho-D-ribosyl)anthranilate <=> 1-(2-Carboxyphenylamino)-1-deoxy-D-ribulose 5-phosphate (R03509, EC 5.3.1.24). Catalysed by indole-3-glycerol phosphate synthase / phosphoribosylanthranilate isomerase: trpCF (F0T03_11295).
(4) 1-(2-Carboxyphenylamino)-1-deoxy-D-ribulose 5-phosphate <=> Indoleglycerol phosphate. 1-(2-Carboxyphenylamino)-1-deoxy-D-ribulose 5-phosphate <=> Indoleglycerol phosphate + CO2 + H2O (R03508, EC 4.1.1.48). Catalysed by indole-3-glycerol phosphate synthase / phosphoribosylanthranilate isomerase: trpCF.
(5) Indoleglycerol phosphate <=> L-Tryptophan. L-Serine + Indoleglycerol phosphate <=> L-Tryptophan + D-Glyceraldehyde 3-phosphate + H2O (R02722, EC 4.2.1.20). Catalysed by tryptophan synthase alpha chain: trpA (F0T03_11305); tryptophan synthase beta chain: trpB (F0T03_11300).

Glyoxylate cycle (module M00012, complete in this genome)
(1) Acetyl-CoA + Oxaloacetate <=> Citrate. Reaction R00351 (F0T03_15370), as in step 1 of module M00009.
(2) Citrate <=> cis-Aconitate. Reaction R01325 (acnA, acnB), as in step 2 of module M00009.
(3) cis-Aconitate <=> Isocitrate. Reaction R01900 (acnA, acnB), as in step 2 of module M00009.
(4) Isocitrate <=> Glyoxylate. Isocitrate <=> Succinate + Glyoxylate (R00479, EC 4.1.3.1). Catalysed by isocitrate/methylisocitrate lyase: aceA (F0T03_19985).
(5) Acetyl-CoA + Glyoxylate <=> (S)-Malate. (S)-Malate + CoA <=> Acetyl-CoA + H2O + Glyoxylate (R00472, EC 2.3.3.9). Catalysed by malate synthase: aceB (F0T03_19990).
(6) (S)-Malate <=> Oxaloacetate. Reaction R00342 (mdh), as in step 10 of module M00009.

Pyridoxal phosphate biosynthesis, erythrose-4P => pyridoxal-P (module M00124, complete in this genome)
(1) D-Erythrose 4-phosphate <=> 4-Phospho-D-erythronate. Reaction R01825.
(2) 4-Phospho-D-erythronate <=> 2-Oxo-3-hydroxy-4-phosphobutanoate. 4-Phospho-D-erythronate + NAD+ <=> 2-Oxo-3-hydroxy-4-phosphobutanoate + NADH + H+ (R04210, EC 1.1.1.290). Catalysed by erythronate-4-phosphate dehydrogenase: pdxB (F0T03_07490).
(3) 2-Oxo-3-hydroxy-4-phosphobutanoate <=> O-Phospho-4-hydroxy-L-threonine. O-Phospho-4-hydroxy-L-threonine + 2-Oxoglutarate <=> 2-Oxo-3-hydroxy-4-phosphobutanoate + L-Glutamate (R05085, EC 2.6.1.52). Catalysed by phosphoserine aminotransferase: serC (F0T03_08510).
(4) O-Phospho-4-hydroxy-L-threonine <=> 2-Amino-3-oxo-4-phosphonooxybutyrate. O-Phospho-4-hydroxy-L-threonine + NAD+ <=> 2-Amino-3-oxo-4-phosphonooxybutyrate + NADH + H+ (R05681, EC 1.1.1.262). Catalysed by 4-hydroxythreonine-4-phosphate dehydrogenase: pdxA (F0T03_03755).
(5) 2-Amino-3-oxo-4-phosphonooxybutyrate <=> 3-Amino-2-oxopropyl phosphate. 2-Amino-3-oxo-4-phosphonooxybutyrate <=> 3-Amino-2-oxopropyl phosphate + CO2 (R07406, EC 1.1.1.262). Catalysed by 4-hydroxythreonine-4-phosphate dehydrogenase: pdxA.
(6) 3-Amino-2-oxopropyl phosphate <=> Pyridoxine phosphate. 3-Amino-2-oxopropyl phosphate + 1-Deoxy-D-xylulose 5-phosphate <=> Pyridoxine phosphate + Orthophosphate + 2 H2O (R05838, EC 2.6.99.2). Catalysed by pyridoxine 5-phosphate synthase: pdxJ (F0T03_05575).
(7) Pyridoxine phosphate <=> Pyridoxal phosphate. Pyridoxine phosphate + Oxygen <=> Hydrogen peroxide + Pyridoxal phosphate (R00278, EC 1.4.3.5). Catalysed by pyridoxamine 5'-phosphate oxidase: pdxH (F0T03_10370).

Guanine ribonucleotide biosynthesis, IMP => GDP,GTP (module M00050, complete in this genome)
(1) IMP <=> Xanthosine 5'-phosphate. IMP + NAD+ + H2O <=> Xanthosine 5'-phosphate + NADH + H+ (R01130, EC 1.1.1.205). Catalysed by IMP dehydrogenase: guaB (F0T03_05870).
(2) Xanthosine 5'-phosphate <=> GMP. ATP + Xanthosine 5'-phosphate + Ammonia <=> AMP + Diphosphate + GMP (R01230, EC 6.3.5.2). Catalysed by GMP synthase (glutamine-hydrolysing): guaA (F0T03_05875). Alternatively: ATP + Xanthosine 5'-phosphate + L-Glutamine + H2O <=> AMP + Diphosphate + GMP + L-Glutamate (R01231, EC 6.3.5.2). Catalysed by GMP synthase (glutamine-hydrolysing): guaA.
(3) GMP <=> GDP. ATP + GMP <=> ADP + GDP (R00332, EC 2.7.4.8). Catalysed by guanylate kinase: F0T03_00250.
(4) GDP <=> GTP. ATP + GDP <=> ADP + GTP (R00330, EC 2.7.4.6). Catalysed by nucleoside-diphosphate kinase: F0T03_05805.

Pyrimidine ribonucleotide biosynthesis, UMP => UDP/UTP,CDP/CTP (module M00052, complete in this genome)
(1) UMP <=> UDP. ATP + UMP <=> ADP + UDP (R00158, EC 2.7.4.22). Catalysed by uridylate kinase: pyrH (F0T03_17030).
(2) UDP <=> UTP. ATP + UDP <=> ADP + UTP (R00156, EC 2.7.4.6). Catalysed by nucleoside-diphosphate kinase: F0T03_05805.
(3) UTP <=> CTP. ATP + UTP + Ammonia <=> ADP + Orthophosphate + CTP (R00571, EC 6.3.4.2). Catalysed by CTP synthase: pyrG (F0T03_04310). Alternatively: ATP + UTP + L-Glutamine + H2O <=> ADP + Orthophosphate + CTP + L-Glutamate (R00573, EC 6.3.4.2). Catalysed by CTP synthase: pyrG.
(4) CTP <=> CDP. ATP + CDP <=> ADP + CTP (R00570, EC 2.7.4.6). Catalysed by nucleoside-diphosphate kinase: F0T03_05805.

ADP-LDmanHep biosynthesis, sedoheptulose-7P => ADP-LDmanHep (module M00064, complete in this genome)
(1) Sedoheptulose 7-phosphate <=> D-glycero-beta-D-manno-Heptose 7-phosphate (R05645, EC 5.3.1.28). Catalysed by D-sedoheptulose 7-phosphate isomerase: lpcA (F0T03_16715).
(2) D-glycero-beta-D-manno-Heptose 7-phosphate <=> D-glycero-beta-D-manno-Heptose 1,7-bisphosphate. ATP + D-glycero-beta-D-manno-Heptose 7-phosphate <=> ADP + D-glycero-beta-D-manno-Heptose 1,7-bisphosphate (R05646, EC 2.7.1.167). Catalysed by D-beta-D-heptose 7-phosphate kinase / D-beta-D-heptose 1-phosphate adenosyltransferase: hldE (F0T03_18785).
(3) D-glycero-beta-D-manno-Heptose 1,7-bisphosphate <=> D-glycero-beta-D-manno-Heptose 1-phosphate. D-glycero-beta-D-manno-Heptose 1,7-bisphosphate + H2O <=> D-glycero-beta-D-manno-Heptose 1-phosphate + Orthophosphate (R05647, EC 3.1.3.82). Catalysed by D-glycero-D-manno-heptose 1,7-bisphosphate phosphatase: gmhB (F0T03_16880).
(4) D-glycero-beta-D-manno-Heptose 1-phosphate <=> ADP-D-glycero-beta-D-manno-heptose. ATP + D-glycero-beta-D-manno-Heptose 1-phosphate <=> Diphosphate + ADP-D-glycero-beta-D-manno-heptose (R05644, EC 2.7.7.70). Catalysed by D-beta-D-heptose 7-phosphate kinase / D-beta-D-heptose 1-phosphate adenosyltransferase: hldE.
(5) ADP-D-glycero-beta-D-manno-heptose <=> ADP-L-glycero-beta-D-manno-heptose (R05176, EC 5.1.3.20). Catalysed by ADP-L-glycero-D-manno-heptose 6-epimerase: rfaD (F0T03_00370).

Pentose phosphate pathway, oxidative phase, glucose-6P => ribulose-5P (module M00006, complete in this genome)
(1) beta-D-Glucose 6-phosphate <=> D-Glucono-1,5-lactone 6-phosphate. beta-D-Glucose 6-phosphate + NADP+ <=> D-Glucono-1,5-lactone 6-phosphate + NADPH + H+ (R02736, EC 1.1.1.363, 1.1.1.49). Catalysed by glucose-6-phosphate 1-dehydrogenase: zwf (F0T03_11720). Alternatively: beta-D-Glucose 6-phosphate + NAD+ <=> D-Glucono-1,5-lactone 6-phosphate + NADH + H+ (R10907, EC 1.1.1.363). Catalysed by glucose-6-phosphate 1-dehydrogenase: zwf.
(2) D-Glucono-1,5-lactone 6-phosphate <=> 6-Phospho-D-gluconate. D-Glucono-1,5-lactone 6-phosphate + H2O <=> 6-Phospho-D-gluconate (R02035, EC 3.1.1.31). Catalysed by 6-phosphogluconolactonase: F0T03_19505.
(3) 6-Phospho-D-gluconate <=> D-Ribulose 5-phosphate. 6-Phospho-D-gluconate + NADP+ <=> D-Ribulose 5-phosphate + CO2 + NADPH + H+ (R01528, EC 1.1.1.44). Catalysed by 6-phosphogluconate dehydrogenase: gndA (F0T03_14205). Alternatively: 6-Phospho-D-gluconate + NAD+ <=> D-Ribulose 5-phosphate + CO2 + NADH + H+ (R10221, EC 1.1.1.343). Catalysed by 6-phosphogluconate dehydrogenase: gndA.

Coenzyme A biosynthesis, pantothenate => CoA (module M00120, complete in this genome)
(1) Pantothenate <=> D-4'-Phosphopantothenate. ATP + Pantothenate <=> ADP + D-4'-Phosphopantothenate (R03018, EC 2.7.1.33). Catalysed by type I pantothenate kinase: coaA (F0T03_20195).
(2) D-4'-Phosphopantothenate <=> (R)-4'-Phosphopantothenoyl-L-cysteine. CTP + D-4'-Phosphopantothenate + L-Cysteine <=> CMP + Diphosphate + (R)-4'-Phosphopantothenoyl-L-cysteine (R04231, EC 6.3.2.5). Catalysed by phosphopantothenoylcysteine decarboxylase / phosphopantothenate---cysteine ligase: coaBC (F0T03_00315).
(3) (R)-4'-Phosphopantothenoyl-L-cysteine <=> Pantetheine 4'-phosphate. (R)-4'-Phosphopantothenoyl-L-cysteine <=> Pantetheine 4'-phosphate + CO2 (R03269, EC 4.1.1.36). Catalysed by phosphopantothenoylcysteine decarboxylase / phosphopantothenate---cysteine ligase: coaBC.
(4) Pantetheine 4'-phosphate <=> Dephospho-CoA. ATP + Pantetheine 4'-phosphate <=> Diphosphate + Dephospho-CoA (R03035, EC 2.7.7.3). Catalysed by pantetheine-phosphate adenylyltransferase: coaD (F0T03_00345).
(5) Dephospho-CoA <=> CoA. ATP + Dephospho-CoA <=> ADP + CoA (R00130, EC 2.7.1.24). Catalysed by dephospho-CoA kinase: coaE (F0T03_04020).

Biotin biosynthesis, pimeloyl-ACP/CoA => biotin (module M00123, complete in this genome)
(1) Pimeloyl-[acyl-carrier protein] <=> 8-Amino-7-oxononanoate. Pimeloyl-[acyl-carrier protein] + L-Alanine <=> 8-Amino-7-oxononanoate + Acyl-carrier protein + CO2 (R10124, EC 2.3.1.47). Catalysed by 8-amino-7-oxononanoate synthase: bioF (F0T03_15120).
(2) New starting compound: Pimeloyl-CoA <=> 8-Amino-7-oxononanoate. Pimeloyl-CoA + L-Alanine <=> 8-Amino-7-oxononanoate + CoA + CO2 (R03210, EC 2.3.1.47). Catalysed by 8-amino-7-oxononanoate synthase: bioF.
(3) 8-Amino-7-oxononanoate <=> 7,8-Diaminononanoate. S-Adenosyl-L-methionine + 8-Amino-7-oxononanoate <=> S-Adenosyl-4-methylthio-2-oxobutanoate + 7,8-Diaminononanoate (R03231, EC 2.6.1.62). Catalysed by adenosylmethionine---8-amino-7-oxononanoate aminotransferase: bioA (F0T03_15130).
(4) 7,8-Diaminononanoate <=> Dethiobiotin. ATP + 7,8-Diaminononanoate + CO2 <=> ADP + Orthophosphate + Dethiobiotin (R03182, EC 6.3.3.3). Catalysed by dethiobiotin synthetase: bioD (F0T03_10890), bioD (F0T03_15110).
(5) Dethiobiotin <=> Biotin. Dethiobiotin + Sulfur donor + 2 S-Adenosyl-L-methionine + 2 e- + 2 H+ <=> Biotin + 2 L-Methionine + 2 5'-Deoxyadenosine (R01078, EC 2.8.1.6). Catalysed by biotin synthase: bioB (F0T03_15125).

Arginine succinyltransferase pathway, arginine => glutamate (module M00879, complete in this genome)
(1) L-Arginine <=> N2-Succinyl-L-arginine. Succinyl-CoA + L-Arginine <=> CoA + N2-Succinyl-L-arginine (R00832, EC 2.3.1.109). Catalysed by arginine N-succinyltransferase: astA (F0T03_12355).
(2) N2-Succinyl-L-arginine <=> N2-Succinyl-L-ornithine. N2-Succinyl-L-arginine + 2 H2O <=> N2-Succinyl-L-ornithine + CO2 + 2 Ammonia (R04189, EC 3.5.3.23). Catalysed by succinylarginine dihydrolase: astB (F0T03_12345).
(3) N2-Succinyl-L-ornithine <=> N-Succinyl-L-glutamate 5-semialdehyde. N2-Succinyl-L-ornithine + 2-Oxoglutarate <=> N-Succinyl-L-glutamate 5-semialdehyde + L-Glutamate (R04217, EC 2.6.1.81). Catalysed by succinylornithine aminotransferase: F0T03_12360.
(4) N-Succinyl-L-glutamate 5-semialdehyde <=> N-Succinyl-L-glutamate. N-Succinyl-L-glutamate 5-semialdehyde + NAD+ + H2O <=> N-Succinyl-L-glutamate + NADH + H+ (R05049, EC 1.2.1.71). Catalysed by succinylglutamic semialdehyde dehydrogenase: astD (F0T03_12350).
(5) N-Succinyl-L-glutamate <=> L-Glutamate. N-Succinyl-L-glutamate + H2O <=> L-Glutamate + Succinate (R00411, EC 3.5.1.96). Catalysed by succinylglutamate desuccinylase: astE (F0T03_12340).

Molybdenum cofactor biosynthesis, GTP => molybdenum cofactor (module M00880, complete in this genome)
(1) GTP <=> (8S)-3',8-Cyclo-7,8-dihydroguanosine 5'-triphosphate. GTP + S-Adenosyl-L-methionine + Reduced acceptor <=> (8S)-3',8-Cyclo-7,8-dihydroguanosine 5'-triphosphate + 5'-Deoxyadenosine + L-Methionine + Acceptor (R09394, EC 4.1.99.22). Catalysed by GTP 3',8-cyclase: moaA (F0T03_15085).
(2) (8S)-3',8-Cyclo-7,8-dihydroguanosine 5'-triphosphate <=> Precursor Z. (8S)-3',8-Cyclo-7,8-dihydroguanosine 5'-triphosphate + H2O <=> Precursor Z + Diphosphate (R11372, EC 4.6.1.17). Catalysed by cyclic pyranopterin monophosphate synthase: moaC (F0T03_15080).
(3) Precursor Z <=> Molybdopterin. Precursor Z + 2 Thiocarboxy-[sulfur-carrier protein] <=> Molybdopterin + 2 Sulfur-carrier protein (R09395, EC 2.8.1.12). Catalysed by molybdopterin synthase catalytic subunit: moaE (F0T03_15070).
(4) Molybdopterin <=> Adenylated molybdopterin. ATP + Molybdopterin <=> Diphosphate + Adenylated molybdopterin (R09726, EC 2.7.7.75). Catalysed by molybdopterin adenylyltransferase: F0T03_03620.
(5) Adenylated molybdopterin <=> Molybdoenzyme molybdenum cofactor. Adenylated molybdopterin + Molybdate <=> Molybdoenzyme molybdenum cofactor + AMP + H2O (R09735, EC 2.10.1.1). Catalysed by molybdopterin molybdotransferase: moeA (F0T03_14740).

Ornithine biosynthesis, glutamate => ornithine (module M00028, complete in this genome)
(1) L-Glutamate <=> N-Acetyl-L-glutamate. Reaction R00259.
(2) N-Acetyl-L-glutamate <=> N-Acetyl-L-glutamate 5-phosphate. ATP + N-Acetyl-L-glutamate <=> ADP + N-Acetyl-L-glutamate 5-phosphate (R02649, EC 2.7.2.8). Catalysed by acetylglutamate kinase: argB (F0T03_00605).
(3) N-Acetyl-L-glutamate 5-phosphate <=> N-Acetyl-L-glutamate 5-semialdehyde. N-Acetyl-L-glutamate 5-semialdehyde + Orthophosphate + NADP+ <=> N-Acetyl-L-glutamate 5-phosphate + NADPH + H+ (R03443, EC 1.2.1.38). Catalysed by N-acetyl-gamma-glutamyl-phosphate reductase: argC (F0T03_00600).
(4) N-Acetyl-L-glutamate 5-semialdehyde <=> N-Acetylornithine. N-Acetylornithine + 2-Oxoglutarate <=> N-Acetyl-L-glutamate 5-semialdehyde + L-Glutamate (R02283, EC 2.6.1.11). Catalysed by acetylornithine/N-succinyldiaminopimelate aminotransferase: F0T03_20595.
(5) N-Acetylornithine <=> L-Ornithine. N-Acetylornithine + H2O <=> Acetate + L-Ornithine (R00669, EC 3.5.1.16). Catalysed by acetylornithine deacetylase: argE (F0T03_00595).

Adenine ribonucleotide biosynthesis, IMP => ADP,ATP (module M00049, complete in this genome)
(1) IMP <=> N6-(1,2-Dicarboxyethyl)-AMP. GTP + IMP + L-Aspartate <=> GDP + Orthophosphate + N6-(1,2-Dicarboxyethyl)-AMP (R01135, EC 6.3.4.4). Catalysed by adenylosuccinate synthase: F0T03_02480.
(2) N6-(1,2-Dicarboxyethyl)-AMP <=> AMP. N6-(1,2-Dicarboxyethyl)-AMP <=> Fumarate + AMP (R01083, EC 4.3.2.2). Catalysed by adenylosuccinate lyase: purB.
(3) AMP <=> ADP. ATP + AMP <=> 2 ADP (R00127, EC 2.7.4.3). Catalysed by adenylate kinase: F0T03_16065.
(4) ADP <=> ATP. ATP + NDP <=> ADP + Nucleoside triphosphate (R00331, EC 2.7.4.6). Catalysed by nucleoside-diphosphate kinase: F0T03_05805.

CMP-KDO biosynthesis, ribulose-5P => CMP-KDO (module M00063, complete in this genome)
(1) D-Ribulose 5-phosphate <=> D-Arabinose 5-phosphate. D-Arabinose 5-phosphate <=> D-Ribulose 5-phosphate (R01530, EC 5.3.1.13). Catalysed by arabinose-5-phosphate isomerase: kdsD (F0T03_19390).
(2) D-Arabinose 5-phosphate <=> 3-Deoxy-D-manno-octulosonate 8-phosphate. 3-Deoxy-D-manno-octulosonate 8-phosphate + Orthophosphate <=> Phosphoenolpyruvate + D-Arabinose 5-phosphate + H2O (R03254, EC 2.5.1.55). Catalysed by 2-dehydro-3-deoxyphosphooctonate aldolase (KDO 8-P synthase): kdsA (F0T03_11915).
(3) 3-Deoxy-D-manno-octulosonate 8-phosphate <=> 3-Deoxy-D-manno-octulosonate. 3-Deoxy-D-manno-octulosonate 8-phosphate + H2O <=> 3-Deoxy-D-manno-octulosonate + Orthophosphate (R03350, EC 3.1.3.45). Catalysed by 3-deoxy-D-manno-octulosonate 8-phosphate phosphatase (KDO 8-P phosphatase): kdsC (F0T03_19395).
(4) 3-Deoxy-D-manno-octulosonate <=> CMP-3-deoxy-D-manno-octulosonate. CTP + 3-Deoxy-D-manno-octulosonate <=> Diphosphate + CMP-3-deoxy-D-manno-octulosonate (R03351, EC 2.7.7.38). Catalysed by 3-deoxy-manno-octulosonate cytidylyltransferase (CMP-KDO synthetase): kdsB (F0T03_08570).

Assimilatory sulfate reduction, sulfate => H2S (module M00176, complete in this genome)
(1) Sulfate <=> Adenylyl sulfate. ATP + Sulfate <=> Diphosphate + Adenylyl sulfate (R00529, EC 2.7.7.4). Catalysed by sulfate adenylyltransferase subunit 1: cysN (F0T03_04370); sulfate adenylyltransferase subunit 2: cysD (F0T03_04365).
(2) Adenylyl sulfate <=> 3'-Phosphoadenylyl sulfate. ATP + Adenylyl sulfate <=> ADP + 3'-Phosphoadenylyl sulfate (R00509, EC 2.7.1.25). Catalysed by adenylylsulfate kinase: cysC (F0T03_04375).
(3) 3'-Phosphoadenylyl sulfate <=> Sulfite. Thioredoxin + 3'-Phosphoadenylyl sulfate <=> Thioredoxin disulfide + Sulfite + Adenosine 3',5'-bisphosphate (R02021, EC 1.8.4.8). Catalysed by phosphoadenosine phosphosulfate reductase: F0T03_04350.
(4) Sulfite <=> Hydrogen sulfide. Hydrogen sulfide + 3 NADP+ + 3 H2O <=> Sulfite + 3 NADPH + 3 H+ (R00858, EC 1.8.1.2). Catalysed by sulfite reductase (NADPH) flavoprotein alpha-component: cysJ (F0T03_04340); sulfite reductase (NADPH) hemoprotein beta-component: cysI (F0T03_04345).

Glycine cleavage system (module M00621, complete in this genome)
(1) Glycine + Lipoylprotein <=> [Protein]-S8-aminomethyldihydrolipoyllysine + CO2 (R03425, EC 1.4.4.2). Catalysed by glycine cleavage system P protein (glycine dehydrogenase): gcvP (F0T03_17550).
(2) [Protein]-S8-aminomethyldihydrolipoyllysine + Tetrahydrofolate <=> Dihydrolipoylprotein + 5,10-Methylenetetrahydrofolate + Ammonia (R04125, EC 2.1.2.10). Catalysed by glycine cleavage system T protein (aminomethyltransferase): gcvT (F0T03_17560).
(3) Dihydrolipoylprotein <=> Lipoylprotein. Dihydrolipoylprotein + NAD+ <=> Lipoylprotein + NADH + H+ (R03815, EC 1.8.1.4). Catalysed by dihydrolipoyl dehydrogenase: F0T03_00645, lpdA.
(4) From the substrate of step 2: Glycine + Tetrahydrofolate <=> Ammonia + 5,10-Methylenetetrahydrofolate. Glycine + Tetrahydrofolate + NAD+ <=> 5,10-Methylenetetrahydrofolate + Ammonia + CO2 + NADH + H+ (R01221, EC 1.4.1.27). Catalysed by glycine cleavage system P protein (glycine dehydrogenase): gcvP; dihydrolipoyl dehydrogenase: F0T03_00645, lpdA; glycine cleavage system T protein (aminomethyltransferase): gcvT; glycine cleavage system H protein: gcvH (F0T03_17555).

Galactose degradation, Leloir pathway, galactose => alpha-D-glucose-1P (module M00632, complete in this genome)
(1) D-Galactose <=> alpha-D-Galactose (R10619, EC 5.1.3.3). Catalysed by aldose 1-epimerase: galM (F0T03_15195).
(2) alpha-D-Galactose <=> alpha-D-Galactose 1-phosphate. ATP + alpha-D-Galactose <=> ADP + alpha-D-Galactose 1-phosphate (R01092, EC 2.7.1.6). Catalysed by galactokinase: galK (F0T03_15190).
(3) alpha-D-Galactose 1-phosphate + UDP-glucose <=> UDP-alpha-D-galactose + D-Glucose 1-phosphate. UDP-glucose + alpha-D-Galactose 1-phosphate <=> D-Glucose 1-phosphate + UDP-alpha-D-galactose (R00955, EC 2.7.7.12). Catalysed by UDPglucose--hexose-1-phosphate uridylyltransferase: galT (F0T03_15185).
(4) UDP-alpha-D-galactose <=> UDP-glucose. UDP-glucose <=> UDP-alpha-D-galactose (R00291, EC 5.1.3.2). Catalysed by UDP-glucose 4-epimerase: galE (F0T03_15180), galE (F0T03_16015).

Und-P-alpha-L-Ara4N biosynthesis, UDP-Glc => UDP-L-Ara4FN => Und-P-alpha-L-Ara4N (module M00761, complete in this genome)
(1) UDP-glucose <=> UDP-glucuronate. Reaction R00286.
(2) UDP-glucuronate <=> UDP-L-Ara4O. UDP-glucuronate + NAD+ <=> UDP-L-Ara4O + CO2 + NADH + H+ (R07658, EC 1.1.1.305). Catalysed by UDP-4-amino-4-deoxy-L-arabinose formyltransferase / UDP-glucuronic acid dehydrogenase (UDP-4-keto-hexauronic acid decarboxylating): arnA (F0T03_10080).
(3) UDP-L-Ara4O <=> UDP-L-Ara4N. UDP-L-Ara4O + L-Glutamate <=> UDP-L-Ara4N + 2-Oxoglutarate (R07659, EC 2.6.1.87). Catalysed by UDP-4-amino-4-deoxy-L-arabinose-oxoglutarate aminotransferase: arnB (F0T03_10070).
(4) UDP-L-Ara4N <=> UDP-L-Ara4FN. 10-Formyltetrahydrofolate + UDP-L-Ara4N <=> Tetrahydrofolate + UDP-L-Ara4FN (R07660, EC 2.1.2.13). Catalysed by UDP-4-amino-4-deoxy-L-arabinose formyltransferase / UDP-glucuronic acid dehydrogenase (UDP-4-keto-hexauronic acid decarboxylating): arnA.
(5) UDP-L-Ara4FN <=> Undecaprenyl phosphate alpha-L-Ara4FN. UDP-L-Ara4FN + di-trans,poly-cis-Undecaprenyl phosphate <=> Undecaprenyl phosphate alpha-L-Ara4FN + UDP (R07661, EC 2.4.2.53). Catalysed by undecaprenyl-phosphate 4-deoxy-4-formamido-L-arabinose transferase: arnC (F0T03_10075).
(6) Undecaprenyl phosphate alpha-L-Ara4FN <=> Undecaprenyl phosphate alpha-L-Ara4N. Reaction R07662.

Dissimilatory nitrate reduction, nitrate => ammonia (module M00530, complete in this genome)
(1) Nitrate <=> Nitrite. Nitrite + Acceptor + H2O <=> Nitrate + Reduced acceptor (R00798, EC 1.7.99.-). Catalysed by nitrate reductase (cytochrome): napA (F0T03_06210); nitrate reductase (cytochrome), electron transfer subunit: napB (F0T03_06215). Alternatively: 2 Ferrocytochrome + Nitrate <=> 2 Ferricytochrome + Nitrite + H2O (R03071, EC 1.9.6.1). Catalysed by nitrate reductase (cytochrome): napA.
(2) Nitrite <=> Ammonia. Ammonia + 3 NAD+ + 2 H2O <=> Nitrite + 3 NADH + 3 H+ (R00787, EC 1.7.1.15). Catalysed by nitrite reductase (NADH) small subunit: nirD (F0T03_20650). Alternatively: Ammonia + 2 H2O + 6 Ferricytochrome c <=> Nitrite + 6 Ferrocytochrome c + 6 H+ (R05712, EC 1.7.2.2). Catalysed by nitrite reductase (cytochrome c-552): nrfA (F0T03_08800).

Leucine biosynthesis, 2-oxoisovalerate => 2-oxoisocaproate (module M00432, complete in this genome)
(1) 3-Methyl-2-oxobutanoic acid + Acetyl-CoA <=> alpha-Isopropylmalate. alpha-Isopropylmalate + CoA <=> Acetyl-CoA + 3-Methyl-2-oxobutanoic acid + H2O (R01213, EC 2.3.3.13). Catalysed by 2-isopropylmalate synthase: leuA (F0T03_03865).
(2) alpha-Isopropylmalate => (2R,3S)-3-Isopropylmalate. alpha-Isopropylmalate <=> 2-Isopropylmaleate + H2O (R03968, EC 4.2.1.33). Catalysed by 3-isopropylmalate/(R)-2-methylmalate dehydratase large subunit: leuC (F0T03_03855); 3-isopropylmalate/(R)-2-methylmalate dehydratase small subunit: leuD (F0T03_03850). Then: (2R,3S)-3-Isopropylmalate <=> 2-Isopropylmaleate + H2O (R04001, EC 4.2.1.33). Catalysed by 3-isopropylmalate/(R)-2-methylmalate dehydratase large subunit: leuC; 3-isopropylmalate/(R)-2-methylmalate dehydratase small subunit: leuD.
(3) (2R,3S)-3-Isopropylmalate <=> 4-Methyl-2-oxopentanoate. (2R,3S)-3-Isopropylmalate + NAD+ <=> (2S)-2-Isopropyl-3-oxosuccinate + NADH + H+ (R04426, EC 1.1.1.85). Catalysed by 3-isopropylmalate dehydrogenase: leuB (F0T03_03860). Then: 4-Methyl-2-oxopentanoate + CO2 <=> (2S)-2-Isopropyl-3-oxosuccinate (R01652). Non-enzymatic.

Pyruvate oxidation, pyruvate => acetyl-CoA (module M00307, complete in this genome)
(1) Pyruvate + Thiamin diphosphate => 2-(alpha-Hydroxyethyl)thiamine diphosphate. Pyruvate + Thiamin diphosphate <=> 2-(alpha-Hydroxyethyl)thiamine diphosphate + CO2 (R00014, EC 1.2.4.1, 2.2.1.6). Catalysed by pyruvate dehydrogenase E1 component: aceE (F0T03_04085); acetolactate synthase I/II/III large subunit: F0T03_00770, ilvI, ilvB, alsS; acetolactate synthase I/III small subunit: ilvN; acetolactate synthase II small subunit: ilvM.
(2) 2-(alpha-Hydroxyethyl)thiamine diphosphate + Enzyme N6-(lipoyl)lysine <=> [Dihydrolipoyllysine-residue acetyltransferase] S-acetyldihydrolipoyllysine + Thiamin diphosphate (R03270, EC 1.2.4.1). Catalysed by pyruvate dehydrogenase E1 component: aceE.
(3) [Dihydrolipoyllysine-residue acetyltransferase] S-acetyldihydrolipoyllysine => Acetyl-CoA + Enzyme N6-(dihydrolipoyl)lysine. Acetyl-CoA + Enzyme N6-(dihydrolipoyl)lysine <=> CoA + [Dihydrolipoyllysine-residue acetyltransferase] S-acetyldihydrolipoyllysine (R02569, EC 2.3.1.12). Catalysed by pyruvate dehydrogenase E2 component (dihydrolipoyllysine-residue acetyltransferase): aceF (F0T03_04090).
Alternative to steps 1-3: Pyruvate <=> Acetyl-CoA. Pyruvate + CoA + NAD+ <=> Acetyl-CoA + CO2 + NADH + H+ (R00209, EC 1.2.1.104). Catalysed by pyruvate dehydrogenase E1 component: aceE; dihydrolipoyl dehydrogenase: F0T03_00645, lpdA; pyruvate dehydrogenase E2 component (dihydrolipoyllysine-residue acetyltransferase): aceF. Alternatively: 2 Reduced ferredoxin + Acetyl-CoA + CO2 + 2 H+ <=> 2 Oxidized ferredoxin + Pyruvate + CoA (R01196, EC 1.2.7.1). Catalysed by pyruvate-ferredoxin/flavodoxin oxidoreductase: nifJ (F0T03_10560). Alternatively: Pyruvate + CoA + Oxidized flavodoxin <=> Acetyl-CoA + CO2 + Reduced flavodoxin (R10866, EC 1.2.8.1). Catalysed by pyruvate-ferredoxin/flavodoxin oxidoreductase: nifJ.
(4) Enzyme N6-(dihydrolipoyl)lysine <=> Enzyme N6-(lipoyl)lysine. Reaction R07618 (F0T03_00645, lpdA), as in step 6 of module M00009.

Glycogen biosynthesis, glucose-1P => glycogen/starch (module M00854, complete in this genome)
(1) D-Glucose 1-phosphate <=> UDP-glucose. UTP + D-Glucose 1-phosphate <=> Diphosphate + UDP-glucose (R00289, EC 2.7.7.9). Catalysed by UTP--glucose-1-phosphate uridylyltransferase: galU (F0T03_14215), galU (F0T03_14220).
(2) UDP-glucose <=> Amylose. Reaction R00292.
(3) From the substrate of step 1: D-Glucose 1-phosphate <=> ADP-glucose. ATP + D-Glucose 1-phosphate <=> Diphosphate + ADP-glucose (R00948, EC 2.7.7.27). Catalysed by glucose-1-phosphate adenylyltransferase: glgC (F0T03_13365), glgC (F0T03_20865).
(4) ADP-glucose <=> Amylose. ADP-glucose + Amylose <=> ADP + Amylose (R02421, EC 2.4.1.21). Catalysed by starch synthase: glgA (F0T03_20860).
(5) Amylose <=> Starch (R02110, EC 2.4.1.18). Catalysed by 1,4-alpha-glucan branching enzyme: glgB (F0T03_20875).

Lipoic acid biosynthesis, plants and bacteria, octanoyl-ACP => dihydrolipoyl-E2/H (module M00881, complete in this genome)
(1) Octanoyl-[acp] <=> [Lipoyl-carrier protein E2]-N6-octanoyl-L-lysine. Octanoyl-[acp] + Lipoyl-carrier protein E2 <=> [Lipoyl-carrier protein E2]-N6-octanoyl-L-lysine + Acyl-carrier protein (R12427, EC 2.3.1.181). Catalysed by lipoyl(octanoyl) transferase: lipB (F0T03_15705).
(2) [Lipoyl-carrier protein E2]-N6-octanoyl-L-lysine <=> Enzyme N6-(dihydrolipoyl)lysine. [Lipoyl-carrier protein E2]-N6-octanoyl-L-lysine + [Fe-S] cluster scaffold protein carrying a [4Fe-4S]2+ cluster + 2 S-Adenosyl-L-methionine + 2 Reduced [2Fe-2S] ferredoxin + 8 H+ <=> Enzyme N6-(dihydrolipoyl)lysine + [Fe-S] cluster scaffold protein + 2 Hydrogen sulfide + 4 Fe2+ + 2 L-Methionine + 2 5'-Deoxyadenosine + 2 Oxidized [2Fe-2S] ferredoxin (R12423, EC 2.8.1.8). Catalysed by lipoyl synthase: lipA (F0T03_15710).
(3) From the substrate of step 1: Octanoyl-[acp] <=> [Glycine cleavage system H]-N6-octanoyl-L-lysine. Octanoyl-[acp] + Glycine cleavage system H <=> [Glycine cleavage system H]-N6-octanoyl-L-lysine + Acyl-carrier protein (R12428, EC 2.3.1.181). Catalysed by lipoyl(octanoyl) transferase: lipB.
(4) [Glycine cleavage system H]-N6-octanoyl-L-lysine <=> Dihydrolipoylprotein. [Glycine cleavage system H]-N6-octanoyl-L-lysine + [Fe-S] cluster scaffold protein carrying a [4Fe-4S]2+ cluster + 2 S-Adenosyl-L-methionine + 2 Reduced [2Fe-2S] ferredoxin + 8 H+ <=> Dihydrolipoylprotein + [Fe-S] cluster scaffold protein + 2 Hydrogen sulfide + 4 Fe2+ + 2 L-Methionine + 2 5'-Deoxyadenosine + 2 Oxidized [2Fe-2S] ferredoxin (R12424, EC 2.8.1.8). Catalysed by lipoyl synthase: lipA.

Pyrimidine deoxyribonucleotide biosynthesis, UDP => dTTP (module M00938, complete in this genome)
(1) UDP <=> dUDP. Reaction R02018 (nrdE, nrdA, nrdF, nrdB), as in step 7 of module M00053.
(2) dUDP <=> dUTP. Reaction R02331 (F0T03_05805), as in step 8 of module M00053.
(3) dUTP <=> dUMP. Reaction R02100.
(4) dUMP <=> dTMP. dUMP + 5,10-Methylenetetrahydrofolate <=> Dihydrofolate + dTMP (R02101, EC 2.1.1.45). Catalysed by thymidylate synthase: thyA (F0T03_17210).
(5) dTMP <=> dTDP. Reaction R02094.
(6) dTDP <=> dTTP. ATP + dTDP <=> ADP + dTTP (R02093, EC 2.7.4.6). Catalysed by nucleoside-diphosphate kinase: F0T03_05805.

Thiamine salvage pathway, HMP/HET => TMP (module M00899, complete in this genome)
(1) 5-(2-Hydroxyethyl)-4-methylthiazole <=> 4-Methyl-5-(2-phosphooxyethyl)thiazole. ATP + 5-(2-Hydroxyethyl)-4-methylthiazole <=> ADP + 4-Methyl-5-(2-phosphooxyethyl)thiazole (R04448, EC 2.7.1.50). Catalysed by hydroxyethylthiazole kinase: thiM (F0T03_18325).
(2) New starting compound: 4-Amino-5-hydroxymethyl-2-methylpyrimidine <=> 4-Amino-2-methyl-5-(phosphooxymethyl)pyrimidine. ATP + 4-Amino-5-hydroxymethyl-2-methylpyrimidine <=> ADP + 4-Amino-2-methyl-5-(phosphooxymethyl)pyrimidine (R03471, EC 2.7.1.49). Catalysed by hydroxymethylpyrimidine/phosphomethylpyrimidine kinase: thiD.
(3) 4-Amino-2-methyl-5-(phosphooxymethyl)pyrimidine <=> 4-Amino-5-hydroxymethyl-2-methylpyrimidine diphosphate. Reaction R04509 (thiD), as in step 7 of module M00127.
(4) 4-Amino-5-hydroxymethyl-2-methylpyrimidine diphosphate + 4-Methyl-5-(2-phosphooxyethyl)thiazole <=> Thiamin monophosphate. 4-Amino-5-hydroxymethyl-2-methylpyrimidine diphosphate + 4-Methyl-5-(2-phosphooxyethyl)thiazole <=> Diphosphate + Thiamin monophosphate (R03223, EC 2.5.1.3). Catalysed by thiamine-phosphate pyrophosphorylase: thiE.

dTDP-D-Fuc4NAc biosynthesis, Glc-1P => dTDP-D-Fuc4NAc (module M01025, complete in this genome)
(1) D-Glucose 1-phosphate <=> dTDP-glucose. dTTP + D-Glucose 1-phosphate <=> Diphosphate + dTDP-glucose (R02328, EC 2.7.7.24). Catalysed by glucose-1-phosphate thymidylyltransferase: rfbA (F0T03_00895).
(2) dTDP-glucose <=> dTDP-4-oxo-6-deoxy-D-glucose. dTDP-glucose <=> dTDP-4-oxo-6-deoxy-D-glucose + H2O (R06513, EC 4.2.1.46). Catalysed by dTDP-glucose 4,6-dehydratase: rffG (F0T03_00890).
